# Degradation of aromatic compounds - Synechococcus sp. CC9902
KEGG pathway sye01220
Organism: Synechococcus sp. CC9902 (Prokaryotes > Bacteria > Cyanobacteriota > Synechococcus)
Genes are placed on KEGG's reference pathway by orthology. The organism may not use every step.
Class: Pathway map

[Reactions]
* Phenol => 4-Hydroxybenzoate. 4-Hydroxybenzoate <=> Phenol + CO2 (R01238, EC 4.1.1.61). Catalysed by flavin prenyltransferase: Syncc9902_1162.
